AGORA2 Enterococcus faecalis RM4679: Inositol phosphate metabolism
Organism: Enterococcus faecalis RM4679
9 reactions and 6 genes.

1. Myo-Inositol 1-Phosphatase (MI1PP), EC 3.1.3.25
   Water + 1D-myo-inositol 1-phosphate(2-) → myo-inositol + hydrogenphosphate  (cytosol)
   Genes: UCO_RS15880

2. inositol 2 dehydrogenase (INS2D), EC 1.1.1.18
   myo-inositol + Nicotinamide adenine dinucleotide → 2-Inosose + proton + Nicotinamide adenine dinucleotide - reduced  (cytosol)
   Genes: UCO_RS15135

3. 2-Inosose dehydratase (2INSD), EC 4.2.1.44
   2-Inosose → D-2,3-Diketo 4-deoxy-epi-inositol + Water  (cytosol)
   Genes: UCO_RS15130

4. D-2,3-Diketo 4-deoxy-epi-inositol dehydratase (DKDID), EC 3.7.1
   D-2,3-Diketo 4-deoxy-epi-inositol + Water → 2-deoxy-5-keto-D-gluconic acid + proton  (cytosol)
   Genes: UCO_RS15155

5. 5-deoxy-glucuronate isomerase (EC 5.3.1.-) (5DGCLURI), EC 5.3.1.30
   5-Deoxy glucuronic acid ⇌ 2-deoxy-5-keto-D-gluconic acid  (cytosol)
   Genes: UCO_RS15150

6. 2-Deoxy-5-Keto-D-gluconate kinase (D5KGK), EC 2.7.1.92
   ATP + 2-deoxy-5-keto-D-gluconic acid → ADP + 6-phosphonato-5-dehydro-2-deoxy-D-gluconate(3-) + proton  (cytosol)
   Genes: UCO_RS15150 and UCO_RS15160

7. D-2,3-Dikety 4-deoxy-epi-inisitol dehydratase (DKDID2), EC 3.7.1.22
   D-2,3-Diketo 4-deoxy-epi-inositol + Water → 5-Deoxy glucuronic acid + proton  (cytosol)
   Genes: UCO_RS15155

8. Myo-Inositol 3-Phosphatase (MI3PP), EC 3.1.3.25
   Water + 1D-myo-inositol 3-phosphate(2-) → myo-inositol + hydrogenphosphate  (cytosol)
   Genes: UCO_RS15880

9. Myo-Inositol 4-Phosphatase (MI4PP), EC 3.1.3.25
   Water + 1D-myo-inositol 4-phosphate(2-) → myo-inositol + hydrogenphosphate  (cytosol)
   Genes: UCO_RS15880